Arginine and proline metabolism in an organism or community that the file does not name
Subsystem of FNEB7-bin-1 (celawson87/reverseEcology), a genome-scale metabolic model of an organism or community that the file does not name. It holds 23 reactions and 20 genes.
The model file names no subsystems; reactions are grouped by the subsystem or pathway that their identifiers have in BiGG, VMH, KEGG or MetaCyc, so a group may be only a fragment of its pathway.

1. trans-4-Hydroxy-L-proline 2-epimerase (rxn02360_c), EC 5.1.1.8
   trans-4-Hydroxy-L-proline <-> cis-4-Hydroxy-D-proline  (cytosol)
   Genes: FNEB7-bin-1_CDS_1478

2. cis-4-Hydroxy-D-proline:oxygen oxidoreductase (deaminating) (rxn02946_c), EC 1.4.3.3
   O2 + cis-4-Hydroxy-D-proline -> H2O2 + H+ + 1-Pyrroline-4-hydroxy-2-carboxylate  (cytosol)
   Genes: FNEB7-bin-1_CDS_1474

3. 1-Pyrroline-4-hydroxy-2-carboxylate aminohydrolase (decyclizing) (rxn01635_c), EC 3.5.4.22
   NH3 + 2,5-Dioxopentanoate -> H2O + H+ + 1-Pyrroline-4-hydroxy-2-carboxylate  (cytosol)
   Genes: FNEB7-bin-1_CDS_1477

4. gamma-glutamyl-gamma aminobutyric acid dehydrogenase (rxn05127_c), EC 1.2.1.-
   H2O + NADP + gamma-glutamyl-gamma-butyraldehyde -> NADPH + 2 H+ + gamma-Glutamyl-GABA  (cytosol)
   Genes: FNEB7-bin-1_CDS_2115

5. Proline dehydrogenase (rxn09188_c), EC 1.5.99.8
   FAD + L-Proline <-> FADH2 + 1-Pyrroline-5-carboxylate  (cytosol)
   Genes: FNEB7-bin-1_CDS_2186

6. L-Proline:NADP+ 5-oxidoreductase (rxn00931_c), EC 1.5.1.2
   NADP + L-Proline <-> NADPH + 2 H+ + 1-Pyrroline-5-carboxylate  (cytosol)
   Genes: FNEB7-bin-1_CDS_2051

7. L-Proline:NAD+ 5-oxidoreductase (rxn00929_c), EC 1.5.1.2
   NAD + L-Proline <-> NADH + 2 H+ + 1-Pyrroline-5-carboxylate  (cytosol)
   Genes: FNEB7-bin-1_CDS_2051

8. N2-Acetyl-L-ornithine:2-oxoglutarate aminotransferase (rxn01637_c), EC 2.6.1.11
   2-Oxoglutarate + N-Acetylornithine <-> L-Glutamate + 2-Acetamido-5-oxopentanoate  (cytosol)
   Genes: FNEB7-bin-1_CDS_2466

9. ATP:L-glutamate 5-phosphotransferase (rxn00179_c), EC 2.7.2.11
   ATP + L-Glutamate <-> ADP + L-Glutamyl 5-phosphate  (cytosol)
   Genes: FNEB7-bin-1_CDS_1677

10. ATP:N-acetyl-L-glutamate 5-phosphotransferase (rxn01917_c), EC 2.7.2.8
   ATP + N-Acetyl-L-glutamate <-> ADP + n-acetylglutamyl-phosphate  (cytosol)
   Genes: FNEB7-bin-1_CDS_2465 or FNEB7-bin-1_CDS_2465

11. N acetyl L glutamate 5 semialdehyde NADP 5 oxidoreductase phosphrylating (rxn02465_c), EC 1.2.1.38
   NADPH + H+ + n-acetylglutamyl-phosphate -> NADP + Phosphate + 2-Acetamido-5-oxopentanoate  (cytosol)
   Genes: FNEB7-bin-1_CDS_2464

12. carbamoyl-phosphate:N2-acetyl-L-ornithine carbamoyltransferase (rxn05012_c), EC 2.1.3.9
   Carbamoylphosphate + N-Acetylornithine -> Phosphate + H+ + N-Acetyl-L-citrulline  (cytosol)
   Genes: FNEB7-bin-1_CDS_2444

13. trans 4 Hydroxy L proline acceptor oxidoreductase (rxn02359_c), EC 1.5.-.-
   FAD + trans-4-Hydroxy-L-proline <-> FADH2 + 3-Hydroxy-L-1-pyrroline-5-carboxylate  (cytosol)
   Genes: FNEB7-bin-1_CDS_2186

14. 4-Aminobutyraldehyde:NAD+ oxidoreductase (rxn01459_c), EC 1.2.1.3
   H2O + NADP + 4-Aminobutanal -> NADPH + 2 H+ + GABA  (cytosol)
   Genes: FNEB7-bin-1_CDS_2635 or FNEB7-bin-1_CDS_2495 or FNEB7-bin-1_CDS_1604 or FNEB7-bin-1_CDS_2496

15. 4-Guanidinobutanoate amidinohydrolase (rxn01462_c), EC 3.5.3.7
   H2O + 4-Guanidinobutanoate <-> Urea + GABA  (cytosol)
   Genes: FNEB7-bin-1_CDS_2013

16. L Arginine 4 aminobutanoate amidinotransferase (rxn01461_c), EC 2.1.4.1
   L-Arginine + GABA <-> Ornithine + 4-Guanidinobutanoate  (cytosol)
   Genes: FNEB7-bin-1_CDS_2443

17. L ornithine carboxy lyase putrescine forming (rxn00470_c), EC 4.1.1.17
   Ornithine + H+ -> CO2 + Putrescine  (cytosol)
   Genes: FNEB7-bin-1_CDS_2735

18. Carbamoyl-phosphate:L-ornithine carbamoyltransferase (rxn01019_c), EC 2.1.3.3
   Ornithine + Carbamoylphosphate -> Phosphate + H+ + Citrulline  (cytosol)
   Genes: FNEB7-bin-1_CDS_2751

19. 4-aminobutanal:NAD+ 1-oxidoreductase (rxn01851_c), EC 1.2.1.-, 1.2.1.19, 1.2.1.3
   H2O + NAD + 4-Aminobutanal -> NADH + 2 H+ + GABA  (cytosol)
   Genes: (FNEB7-bin-1_CDS_2635 or FNEB7-bin-1_CDS_2495 or FNEB7-bin-1_CDS_1604 or FNEB7-bin-1_CDS_2496) or FNEB7-bin-1_CDS_2138 or FNEB7-bin-1_CDS_2115

20. rxn05126 (rxn05126_c), EC 1.2.1.-
   H2O + NAD + gamma-glutamyl-gamma-butyraldehyde -> NADH + 2 H+ + gamma-Glutamyl-GABA  (cytosol)
   Genes: FNEB7-bin-1_CDS_2115

21. L-Glutamate 5-semialdehyde:NAD+ oxidoreductase (rxn00183_c), EC 1.2.1.88, 1.5.1.12
   H2O + NAD + L-Glutamate5-semialdehyde -> NADH + L-Glutamate + 2 H+  (cytosol)
   Genes: FNEB7-bin-1_CDS_2186

22. proline_racemase (rxn00933_c), EC 5.1.1.4
   L-Proline <-> D-Proline  (cytosol)
   Genes: FNEB7-bin-1_CDS_1478

23. D-Proline:oxygen oxidoreductase (deaminating) (rxn02071_c), EC 1.4.3.3
   O2 + D-Proline -> H2O2 + H+ + 1-Pyrroline-2-carboxylate  (cytosol)
   Genes: FNEB7-bin-1_CDS_1474

Genes: FNEB7-bin-1_CDS_1478, FNEB7-bin-1_CDS_1677, FNEB7-bin-1_CDS_2735, FNEB7-bin-1_CDS_1477, FNEB7-bin-1_CDS_2115, FNEB7-bin-1_CDS_2186, FNEB7-bin-1_CDS_1474, FNEB7-bin-1_CDS_2466, FNEB7-bin-1_CDS_2013, FNEB7-bin-1_CDS_2465, FNEB7-bin-1_CDS_2051, FNEB7-bin-1_CDS_2444, FNEB7-bin-1_CDS_2443, FNEB7-bin-1_CDS_2635, FNEB7-bin-1_CDS_2495, FNEB7-bin-1_CDS_1604, FNEB7-bin-1_CDS_2496, FNEB7-bin-1_CDS_2138, FNEB7-bin-1_CDS_2464, FNEB7-bin-1_CDS_2751